Bacteroides sp. 3_1_23 (cgj-tang/MAMBO_MCMC_run): Butanoate metabolism
Organism: Bacteroides sp.
3 reactions and 5 genes.
The model file names no subsystems; reactions are grouped by the subsystem or pathway that their identifiers have in BiGG, VMH, KEGG or MetaCyc, so a group may be only a fragment of its pathway.

reaction | equation | compartment | EC | gene rule | PMID
ACTNDH: acetoin dehydrogenase complex | (R)-Acetoin + CoA + NAD+ <-> acetaldehyde + Acetyl-CoA + H+ + NADH | cytosol | 2.3.1.190 | 0000000.0.peg.936 [g51] and 0000000.0.peg.937 [g52] and 0000000.0.peg.939 [g53] | -
BUTKr: Butyrate kinase, reversible | ATP + butyrate <-> ADP + Butanoyl phosphate | cytosol | 2.7.2.7 | 0000000.0.peg.3027 [g186] | -
PBUTT: Phosphate butyryltransferase (EC 2.3.1.19) | Butanoyl-CoA + phosphate <-> Butanoyl phosphate + CoA | cytosol | 2.3.1.19 | 0000000.0.peg.3028 [g595] | -